A KEGG organism pathway
Organism: Mannheimia varigena USDA-ARS-USMARC-1296 (Prokaryotes > Bacteria > other Gammaproteobacteria > Mannheimia)
The steps and any description are KEGG's general ones. This genome's genes are matched to them by orthology.

Interactions and regulation (reference wiring, genes placed by orthology)
* Key: -> activation, -| inhibition, => induced expression, =| repressed expression, --- binding, -+- dissociation, ..> indirect effect, -/- lost interaction, ... state change.
* X808_16710 [luxS] is linked to R-THMF (relation type not given)

Genes
* X808_16710: S-ribosylhomocysteine lyase [K07173; EC 4.4.1.21]
* X808_19070: Protein hfq [K03666]
* X808_5080: Anthranilate synthase component I [K01657; EC 4.1.3.27]
* X808_5070: Anthranilate synthase component II [K01658; EC 4.1.3.27]
* X808_10300: Phospho-2-dehydro-3-deoxyheptonate aldolase [K01626; EC 2.5.1.54]
* X808_5880: Phospho-2-dehydro-3-deoxyheptonate aldolase, Tyr-sensitive [K01626; EC 2.5.1.54]
* X808_18530: isomerase [K06998; EC 5.3.3.17]
* X808_10730: bifunctional amino acid-binding protein/DNA-binding protein [K01999]
* X808_12770: Beta-lactamase-like protein [K13075; EC 3.1.1.81]
* X808_13820: Long-chain-fatty-acid--CoA ligase [K01897; EC 6.2.1.3]
* X808_5970: long-chain-fatty-acid--CoA ligase [K01897; EC 6.2.1.3]
* X808_2110: Crp protein [K10914]
* X808_14030: Riboflavin biosynthesis protein RibD [K11752; EC 3.5.4.26, 1.1.1.193]
* X808_18630: Integral membrane protein [K09936]
* X808_4190: Periplasmic oligopeptide-binding protein [K15580]
* X808_5390: ABC-type oligopeptide transport system [K15581]
* X808_5380: Binding-protein-dependent transport system inner membrane component [K15582]
* X808_5370: ABC transporter, ATP-binding protein [K10823, K15583]
* X808_3340: Nickel-binding periplasmic protein nikA [K02035]
* X808_13670: Extracellular solute-binding protein family 5 [K02035]
* X808_14980: Oligopeptide ABC superfamily ATP binding cassette transporter, binding protein [K02035]
* X808_3330: Binding-protein-dependent transport system inner membrane component [K02033]
* X808_13680: Binding-protein-dependent transport system inner membrane component [K02033]
* X808_3320: Nickel transport system permease protein [K02034]
* X808_13690: ABC transporter protein [K02031, K02034]
* X808_3310: ABC transporter ATP-binding protein [K02031, K02032]
* X808_13700: ABC transporter protein [K02032]
* X808_19800: Inner membrane protein oxaA [K03217]
* X808_19690: Preprotein translocase SecE subunit [K03073]
* X808_11760: Preprotein translocase subunit SecG [K03075]
* X808_1150: Protein translocase subunit SecY [K03076]
* X808_6560: UPF0092 membrane protein [K03210]
* X808_14690: Protein translocase subunit SecA [K03070; EC 7.4.2.8]
* X808_16090: Cell division protein FtsY-like protein [K03110]
* X808_18060: Protein-export protein secB [K03071]
* X808_1220: Signal recognition particle protein [K03106; EC 3.6.5.4]

Compounds on the reference map, across all species
Oxygen; Orthophosphate; Sulfate; Succinate semialdehyde; 4-Aminobutanoate; L-Noradrenaline; L-Adrenaline; L-Fucose; N-Butyryl-L-homoserine lactone; N-(3-Oxooctanoyl)homoserine lactone; N-Heptanoylhomoserine lactone; N-(3-Hydroxy-7-cis-tetradecenoyl)homoserine lactone; 2-Heptyl-3-hydroxy-quinolone; AI-2; 3',5'-Cyclic diGMP; CAI-1; N-Acyl-L-homoserine lactone; cis-11-Methyl-2-dodecenoic acid; 2-Heptyl-4(1H)-quinolone; N-(4-Coumaroyl)-L-homoserine lactone; (4S)-4-Hydroxy-5-phosphooxypentane-2,3-dione; N-(3-Hydroxybutanoyl)-L-homoserine lactone; N-Hexanoyl-L-homoserine lactone; N-(3-Oxohexanoyl)-L-homoserine lactone; N-Octanoyl-L-homoserine lactone; N-3-Hydroxyoctanoyl-L-homoserine lactone; N-3-Oxo-dodecanoyl-L-homoserine lactone; cis-2-Dodecenoic acid; AIP-1; CSP; CSP; Blp; SHP2; SHP3; cCF10; iCF10; cAD1; iAD1; ComX pheromone; PhrA pentapeptide; PhrC pentapeptide; PhrE pentapeptide; PhrF pentapeptide; PhrG pentapeptide; PhrH pentapeptide; PhrK pentapeptide; NprX peptide; PapR peptide; AIP-2; AIP-3; AIP-4; AgrD peptide; AgrD1 peptide; GBAP; R-THMF

Name of this pathway: Quorum sensing - Mannheimia varigena USDA-ARS-USMARC-1296
KEGG pathway mvi02024
Class: Cellular Processes > Cellular community - prokaryotes

Quorum sensing (QS) is a regulatory system that allows bacteria to share information about cell density and adjust gene expression accordingly. All QS bacteria produce and release chemical signal molecules called autoinducers (AIs) that increase in concentration as a function of cell density. The most commonly studied AIs belong to one of the following three categories: acylated homoserine lactones, also referred to as AI-1, used by Gram-negative bacteria; peptide signals, used by Gram-positive bacteria; and AI-2, used by both Gram-negative and Gram-positive bacteria. QS can be divided into at least 4 steps: production of AIs by the bacterial cell; release of AIs, either actively or passively, into the surrounding environment; recognition of AIs by specific receptors; and leading to changes in gene regulation once they exceed a threshold concentration. The processes controlled by QS include virulence, competence, conjugation, antibiotic production, motility, sporulation, and biofilm formation.

Related pathways
* Phenazine biosynthesis
